One subsystem of Lactobacillus sakei subsp. sakei LS25 (Tjmoutinho/Lactobacillus), a genome-scale metabolic model of Latilactobacillus sakei subsp. sakei LS25: 52 reactions and 43 genes.
The model file names no subsystems; reactions are grouped by the subsystem or pathway that their identifiers have in BiGG, VMH, KEGG or MetaCyc, so a group may be only a fragment of its pathway.

1. ATP phosphohydrolase (protein-secreting), EC 3.6.1.15, 3.6.1.3, 3.6.1.5
   H2O + ATP => ADP + Phosphate + H+  (cytosol)
   Genes: 1285582_._4_._peg_._136 or 1285582_._4_._peg_._370

2. guanosine-3',5'-bis(diphosphate) 3'-diphosphohydrolase, EC 3.1.7.2
   H2O + Guanosine 3',5'-bis(diphosphate) => PPi + GDP  (cytosol)
   Genes: 1285582_._4_._peg_._763

3. ATP:AMP phosphotransferase, EC 2.7.4.3
   ATP + AMP + H+ <=> 2 ADP  (cytosol)
   Genes: 1285582_._4_._peg_._1795

4. 2'-Deoxyguanosine 5'-triphosphate:oxydized-thioredoxin 2'-oxidoreductase, EC 1.17.4.2
   GTP + trdrd => H2O + dGTP + trdox  (cytosol)
   Genes: 1285582_._4_._peg_._1498

5. ATP:deoxyguanosine 5'-phosphotransferase, EC 2.7.1.113
   ATP + Deoxyguanosine <=> ADP + H+ + dGMP  (cytosol)
   Genes: (1285582_._4_._peg_._1851 and 1285582_._4_._peg_._1851) or 1285582_._4_._peg_._1851

6. ATP:(d)GMP phosphotransferase, EC 2.7.4.12, 2.7.4.8
   ATP + H+ + dGMP <=> ADP + dGDP  (cytosol)
   Genes: 1285582_._4_._peg_._704 or 1285582_._4_._peg_._704

7. Adenosine ribohydrolase, EC 3.2.2.1, 3.2.2.7, 3.2.2.8
   H2O + Adenosine <=> D-Ribose + Adenine  (cytosol)
   Genes: 1285582_._4_._peg_._570

8. Xanthosine ribohydrolase, EC 3.2.2.1, 3.2.2.8
   H2O + Xanthosine <=> D-Ribose + XAN  (cytosol)
   Genes: 1285582_._4_._peg_._570

9. Inosine ribohydrolase, EC 3.2.2.1, 3.2.2.2, 3.2.2.8
   H2O + Inosine <=> D-Ribose + HYXN  (cytosol)
   Genes: 1285582_._4_._peg_._570

10. Guanosine ribohydrolase, EC 3.2.2.1, 3.2.2.8
   H2O + Guanosine <=> D-Ribose + Guanine  (cytosol)
   Genes: 1285582_._4_._peg_._570

11. guanosine:phosphate alpha-D-ribosyltransferase, EC 2.4.2.1, 2.4.2.15
   Phosphate + Guanosine <=> Guanine + Ribose 1-phosphate  (cytosol)
   Genes: 1285582_._4_._peg_._859

12. GMP:diphosphate 5-phospho-alpha-D-ribosyltransferase, EC 2.4.2.22, 2.4.2.7, 2.4.2.8
   PRPP + Guanine => PPi + H+ + GMP  (cytosol)
   Genes: 1285582_._4_._peg_._1645

13. inosine-5'-phosphate:NADP+ oxidoreductase (aminating), EC 1.6.6.8, 1.7.1.7
   NADPH + 2 H+ + GMP => NADP + NH3 + IMP  (cytosol)
   Genes: 1285582_._4_._peg_._515

14. IMP:L-aspartate ligase (GDP-forming), EC 6.3.4.4
   GTP + L-Aspartate + IMP => Phosphate + GDP + 2 H+ + Adenylosuccinate  (cytosol)
   Genes: 1285582_._4_._peg_._72

15. N6-(1,2-dicarboxyethyl)AMP AMP-lyase (fumarate-forming), EC 4.3.2.2
   Adenylosuccinate <=> AMP + Fumarate  (cytosol)
   Genes: (1285582_._4_._peg_._1603 or 1285582_._4_._peg_._675) or (1285582_._4_._peg_._1603 or 1285582_._4_._peg_._675)

16. 1-(5'-Phosphoribosyl)-5-amino-4-(N-succinocarboxamide)-imidazole AMP-lyase, EC 4.3.2.2
   SAICAR <=> H+ + Fumarate + AICAR  (cytosol)
   Genes: (1285582_._4_._peg_._1603 or 1285582_._4_._peg_._675) or (1285582_._4_._peg_._1603 or 1285582_._4_._peg_._675)

17. 10-Formyltetrahydrofolate:5'-phosphoribosyl-5-amino-4-imidazolecarboxamide formyltransferase, EC 2.1.2.3
   10-Formyltetrahydrofolate + AICAR <=> Tetrahydrofolate + FAICAR  (cytosol)
   Genes: 1285582_._4_._peg_._683 and 1285582_._4_._peg_._683

18. 10-Formyltetrahydrofolate:5'-phosphoribosylglycinamide formyltransferase, EC 2.1.2.2
   10-Formyltetrahydrofolate + GAR <=> H+ + Tetrahydrofolate + N-Formyl-GAR  (cytosol)
   Genes: 1285582_._4_._peg_._682 or 1285582_._4_._peg_._682

19. 5'-Phosphoribosylformylglycinamide:L-glutamine amido-ligase (ADP-forming), EC 6.3.5.3
   H2O + ATP + L-Glutamine + N-Formyl-GAR => ADP + Phosphate + L-Glutamate + H+ + 5'-Phosphoribosylformylglycinamidine  (cytosol)
   Genes: 1285582_._4_._peg_._677 and 1285582_._4_._peg_._678 and 1285582_._4_._peg_._679

20. 2-(Formamido)-N1-(5-phosphoribosyl)acetamidine cyclo-ligase (ADP-forming), EC 6.3.3.1
   ATP + 5'-Phosphoribosylformylglycinamidine <=> ADP + Phosphate + H+ + AIR  (cytosol)
   Genes: 1285582_._4_._peg_._681 or 1285582_._4_._peg_._681

21. IMP 1,2-hydrolase (decyclizing), EC 2.1.2.3, 3.5.4.10
   H2O + IMP <=> FAICAR  (cytosol)
   Genes: 1285582_._4_._peg_._683 and 1285582_._4_._peg_._683

22. IMP:NAD+ oxidoreductase, EC 1.1.1.205
   H2O + NAD + IMP <=> NADH + H+ + XMP  (cytosol)
   Genes: 1285582_._4_._peg_._325

23. Xanthosine-5'-phosphate:ammonia ligase (AMP-forming), EC 6.3.4.1, 6.3.5.2
   ATP + NH3 + XMP => PPi + AMP + 3 H+ + GMP  (cytosol)

24. ATP:GMP phosphotransferase, EC 2.7.4.8
   ATP + H+ + GMP <=> ADP + GDP  (cytosol)
   Genes: 1285582_._4_._peg_._704 or 1285582_._4_._peg_._704

25. Deoxyguanosine:orthophosphate ribosyltransferase, EC 2.4.2.1, 2.4.2.4
   Phosphate + Deoxyguanosine <=> Guanine + deoxyribose-1-phosphate  (cytosol)
   Genes: 1285582_._4_._peg_._859

26. Guanine aminohydrolase, EC 3.5.4.3
   H2O + H+ + Guanine => NH3 + XAN  (cytosol)
   Genes: 1285582_._4_._peg_._91

27. XMP:pyrophosphate phosphoribosyltransferase, EC 2.4.2.22, 2.4.2.8
   PRPP + XAN => PPi + H+ + XMP  (cytosol)
   Genes: 1285582_._4_._peg_._1645 or 1285582_._4_._peg_._1605

28. Xanthosine:orthophosphate ribosyltransferase, EC 2.4.2.-, 2.4.2.1
   Phosphate + Xanthosine <=> XAN + Ribose 1-phosphate  (cytosol)
   Genes: 1285582_._4_._peg_._859

29. inosine:phosphate alpha-D-ribosyltransferase, EC 2.4.2.1, 2.4.2.15
   Phosphate + Inosine <=> HYXN + Ribose 1-phosphate  (cytosol)
   Genes: 1285582_._4_._peg_._859

30. IMP:diphosphate phospho-D-ribosyltransferase, EC 2.4.2.8
   PRPP + HYXN => PPi + H+ + IMP  (cytosol)
   Genes: 1285582_._4_._peg_._1645

31. Adenine aminohydrolase, EC 3.5.4.2
   H2O + H+ + Adenine <=> NH3 + HYXN  (cytosol)
   Genes: 1285582_._4_._peg_._1718 or 1285582_._4_._peg_._93

32. Deoxyinosine:orthophosphate ribosyltransferase, EC 2.4.2.1, 2.4.2.4
   Phosphate + Deoxyinosine <=> HYXN + deoxyribose-1-phosphate  (cytosol)
   Genes: 1285582_._4_._peg_._859

33. Deoxyadenosine:orthophosphate ribosyltransferase, EC 2.4.2.1
   Phosphate + Deoxyadenosine <=> Adenine + deoxyribose-1-phosphate  (cytosol)
   Genes: 1285582_._4_._peg_._859

34. AMP:diphosphate phospho-D-ribosyltransferase, EC 2.4.2.7, 2.4.2.8
   PRPP + Adenine => PPi + AMP + H+  (cytosol)
   Genes: 1285582_._4_._peg_._1318

35. Adenosine:phosphate alpha-D-ribosyltransferase, EC 2.4.2.1
   Phosphate + Adenosine <=> Adenine + Ribose 1-phosphate  (cytosol)
   Genes: 1285582_._4_._peg_._859

36. urate-3-ribonucleoside:phosphate D-ribosyltransferase, EC 2.4.2.16
   Phosphate + Urate-3-ribonucleoside <=> Urate + Ribose 1-phosphate  (cytosol)
   Genes: 1285582_._4_._peg_._863

37. 5-phosphoribosylamine:diphosphate phospho-alpha-D-ribosyltransferase (glutamate-amidating), EC 2.4.2.14
   H2O + L-Glutamine + PRPP => PPi + L-Glutamate + H+ + 5-Phosphoribosylamine  (cytosol)
   Genes: 1285582_._4_._peg_._680

38. 5-Phospho-D-ribosylamine:glycine ligase (ADP-forming), EC 6.3.4.13
   ATP + Glycine + 5-Phosphoribosylamine => ADP + Phosphate + H+ + GAR  (cytosol)
   Genes: 1285582_._4_._peg_._684

39. 1-(5-Phosphoribosyl)-5-amino-4-carboxyimidazole:L-aspartate ligase (ADP-forming), EC 6.3.2.6
   ATP + L-Aspartate + 5'-Phosphoribosyl-4-carboxy-5-aminoimidazole => ADP + Phosphate + H+ + SAICAR  (cytosol)
   Genes: 1285582_._4_._peg_._676 or 1285582_._4_._peg_._681

40. ADPribose ribophosphohydrolase, EC 3.6.1.-, 3.6.1.13, 3.6.1.21
   H2O + ADPribose => AMP + 2 H+ + ribose-5-phosphate  (cytosol)
   Genes: 1285582_._4_._peg_._1640 or 1285582_._4_._peg_._836

41. ATP:deoxyadenosine 5'-phosphotransferase, EC 2.7.1.76
   ATP + Deoxyadenosine <=> ADP + H+ + dAMP  (cytosol)
   Genes: 1285582_._4_._peg_._1851 and 1285582_._4_._peg_._1851

42. ATP:dAMP phosphotransferase, EC 2.7.4.11, 2.7.4.3
   ATP + H+ + dAMP <=> ADP + dADP  (cytosol)
   Genes: 1285582_._4_._peg_._1795

43. 2'-Deoxyadenosine 5'-diphosphate:oxidized-thioredoxin 2'-oxidoreductase, EC 1.17.4.1
   ADP + trdrd => H2O + dADP + trdox  (cytosol)
   Genes: (1285582_._4_._peg_._1000 or 1285582_._4_._peg_._1955 or 1285582_._4_._peg_._1956) and (1285582_._4_._peg_._1001 or 1285582_._4_._peg_._1957) and (1285582_._4_._peg_._1958 or 1285582_._4_._peg_._33)

44. ATP:GTP 3'-diphosphotransferase, EC 2.7.6.5
   ATP + GTP <=> AMP + 2 H+ + Guanosine 5'-triphosphate,3'-diphosphate  (cytosol)
   Genes: 1285582_._4_._peg_._763 or 1285582_._4_._peg_._1483

45. ATP:adenosine 5'-phosphotransferase, EC 2.7.1.20, 2.7.1.74
   ATP + Adenosine <=> ADP + AMP + H+  (cytosol)
   Genes: 1285582_._4_._peg_._1444

46. 2'-Deoxyguanosine 5'-diphosphate:oxidized-thioredoxin 2'-oxidoreductase, EC 1.17.4.1
   GDP + trdrd => H2O + dGDP + trdox  (cytosol)
   Genes: (1285582_._4_._peg_._1000 or 1285582_._4_._peg_._1955 or 1285582_._4_._peg_._1956) and (1285582_._4_._peg_._1001 or 1285582_._4_._peg_._1957) and (1285582_._4_._peg_._1958 or 1285582_._4_._peg_._33)

47. ATP:carbamate phosphotransferase, EC 2.7.2.2
   ATP + CO2 + NH3 <=> ADP + 2 H+ + Carbamoylphosphate  (cytosol)
   Genes: 1285582_._4_._peg_._416

48. 5-Hydroxyisourate amidohydrolase, EC 3.5.2.17
   H2O + 5-Hydroxyisourate => H+ + 5-Hydroxy-2-oxo-4-ureido-2,5-dihydro-1H-imidazole-5-carboxylate  (cytosol)
   Genes: 1285582_._4_._peg_._1013

49. rxn04457
   5-Hydroxy-2-oxo-4-ureido-2,5-dihydro-1H-imidazole-5-carboxylate => CO2 + (R)-Allantoin  (cytosol)

50. Deoxyadenosine aminohydrolase, EC 3.5.4.4
   H2O + H+ + Deoxyadenosine => NH3 + Deoxyinosine  (cytosol)
   Genes: 1285582_._4_._peg_._91

51. Adenosine aminohydrolase, EC 3.5.4.4
   H2O + H+ + Adenosine => NH3 + Inosine  (cytosol)
   Genes: 1285582_._4_._peg_._91

52. 2'-Deoxyadenosine 5'-triphosphate:oxydized-thioredoxin 2'-oxidoreductase, EC 1.17.4.2
   ATP + trdrd => H2O + dATP + trdox  (cytosol)
   Genes: 1285582_._4_._peg_._1498

Subsystem: Purine metabolism